A KEGG organism pathway
Organism: Chitinophaga sp. MD30 (Prokaryotes > Bacteria > Bacteroidota > Chitinophaga) (part 4 of 7)
Projected from a reference pathway through KEGG orthologs, so not all of it need apply to this organism.

[Reaction sequence 52]
(8) (3S)-3-Hydroxyadipyl-CoA <=> 3-Oxoadipyl-CoA. (3S)-3-Hydroxyadipyl-CoA + NAD+ <=> 3-Oxoadipyl-CoA + NADH + H+ (R06941, EC 1.1.1.157). Catalysed by 3-hydroxybutyryl-CoA dehydrogenase: CK934_04555, CK934_22145, CK934_26650.
(9) 3-Oxoadipyl-CoA <=> Succinyl-CoA. Succinyl-CoA + Acetyl-CoA <=> CoA + 3-Oxoadipyl-CoA (R00829, EC 2.3.1.16). Catalysed by acetyl-CoA acyltransferase: CK934_00520, CK934_15450.

[Reaction sequence 53 (genes listed for only part of it)]
(1) Oxaloacetate + Propanoyl-CoA <=> 2-Methylcitrate. Reaction R00931. No gene is listed for this step.
(2) 2-Methylcitrate <=> 2-Methyl-trans-aconitate. Reaction R11263. No gene is listed for this step.
(3) 2-Methyl-trans-aconitate <=> (Z)-But-2-ene-1,2,3-tricarboxylate. Reaction R11264. No gene is listed for this step.
  Alternative to steps 2-3: 2-Methylcitrate <=> (Z)-But-2-ene-1,2,3-tricarboxylate. 2-Methylcitrate <=> (Z)-But-2-ene-1,2,3-tricarboxylate + H2O (R04424, EC 4.2.1.79). Catalysed by 2-methylcitrate dehydratase: CK934_26155.
(4) (Z)-But-2-ene-1,2,3-tricarboxylate <=> (2S,3R)-3-Hydroxybutane-1,2,3-tricarboxylate. (2S,3R)-3-Hydroxybutane-1,2,3-tricarboxylate <=> (Z)-But-2-ene-1,2,3-tricarboxylate + H2O (R04425, EC 4.2.1.99). Catalysed by aconitate hydratase A / 2-methylisocitrate dehydratase: CK934_12090.
(5) (2S,3R)-3-Hydroxybutane-1,2,3-tricarboxylate <=> Succinate. (2S,3R)-3-Hydroxybutane-1,2,3-tricarboxylate <=> Pyruvate + Succinate (R00409, EC 4.1.3.30). Catalysed by isocitrate/methylisocitrate lyase: CK934_15485.
(6) Succinate <=> Fumarate. Reaction R02164 (sdhA, CK934_26970, CK934_26980), as in step 8 of reaction sequence 2.
(7) Fumarate <=> (S)-Malate. Reaction R01082 (fumC), as in step 9 of reaction sequence 2.
(8) (S)-Malate <=> Oxaloacetate. Reaction R00342 (mdh), as in step 10 of reaction sequence 2. Alternatively: Reaction R00361 (CK934_10780), as in step 10 of reaction sequence 2.

[Reaction sequence 54 (genes listed for only part of it)]
(1) Glycine <=> L-Serine. 5,10-Methylenetetrahydrofolate + Glycine + H2O <=> Tetrahydrofolate + L-Serine (R00945, EC 2.1.2.1). Catalysed by glycine hydroxymethyltransferase: glyA (CK934_01760).
(2) L-Serine <=> Hydroxypyruvate. Reaction R00588. No gene is listed for this step.
(3) Hydroxypyruvate <=> D-Glycerate. D-Glycerate + NAD+ <=> Hydroxypyruvate + NADH + H+ (R01388, EC 1.1.1.29). Catalysed by glycerate dehydrogenase: CK934_10340.
(4) D-Glycerate <=> 2-Phospho-D-glycerate. D-Glycerate + ATP <=> 2-Phospho-D-glycerate + ADP (R08572, EC 2.7.1.165). Catalysed by glycerate 2-kinase: CK934_09255.
(5) 2-Phospho-D-glycerate <=> Phosphoenolpyruvate. Reaction R00658 (CK934_07235), as in step 9 of reaction sequence 7.
(6) Phosphoenolpyruvate <=> Oxaloacetate. Reaction R00345 (CK934_08730), as in step 3 of reaction sequence 43.
(7) Oxaloacetate <=> (S)-Malate. Reaction R00342 (mdh), as in step 10 of reaction sequence 2.
(8) (S)-Malate <=> L-Malyl-CoA. Reaction R01256. No gene is listed for this step.
(9) L-Malyl-CoA <=> Glyoxylate. Reaction R00473. No gene is listed for this step.
(10) Glyoxylate <=> Glycine. Reaction R00588. No gene is listed for this step.

[Reaction sequence 55 (genes listed for only part of it)]
(1) Sulfur-carrier protein <=> Adenylyl-[sulfur-carrier protein]. Reaction R07459. No gene is listed for this step.
(2) Adenylyl-[sulfur-carrier protein] <=> Thiocarboxy-[sulfur-carrier protein]. Reaction R07461. No gene is listed for this step.
(3) New starting compound: L-Tyrosine <=> Iminoglycine. L-Tyrosine + S-Adenosyl-L-methionine + Reduced acceptor <=> Iminoglycine + 4-Cresol + 5'-Deoxyadenosine + L-Methionine + Acceptor (R10246, EC 4.1.99.19). Catalysed by 2-iminoacetate synthase: thiH (CK934_04305).
(4) 1-Deoxy-D-xylulose 5-phosphate + Iminoglycine + Thiocarboxy-[sulfur-carrier protein] <=> 2-[(2R,5Z)-2-Carboxy-4-methylthiazol-5(2H)-ylidene]ethyl phosphate. 1-Deoxy-D-xylulose 5-phosphate + Iminoglycine + Thiocarboxy-[sulfur-carrier protein] <=> 2-[(2R,5Z)-2-Carboxy-4-methylthiazol-5(2H)-ylidene]ethyl phosphate + Sulfur-carrier protein + 2 H2O (R10247, EC 2.8.1.10). Catalysed by thiazole synthase: CK934_04300.
(5) 2-[(2R,5Z)-2-Carboxy-4-methylthiazol-5(2H)-ylidene]ethyl phosphate <=> 2-(2-Carboxy-4-methylthiazol-5-yl)ethyl phosphate. Reaction R09977. No gene is listed for this step.
(6) New starting compound: Aminoimidazole ribotide <=> 4-Amino-2-methyl-5-(phosphooxymethyl)pyrimidine. Aminoimidazole ribotide + S-Adenosyl-L-methionine <=> 4-Amino-2-methyl-5-(phosphooxymethyl)pyrimidine + 5'-Deoxyadenosine + L-Methionine + Formate + CO (R03472, EC 4.1.99.17). Catalysed by phosphomethylpyrimidine synthase: CK934_04280.
(7) 4-Amino-2-methyl-5-(phosphooxymethyl)pyrimidine <=> 4-Amino-5-hydroxymethyl-2-methylpyrimidine diphosphate. ATP + 4-Amino-2-methyl-5-(phosphooxymethyl)pyrimidine <=> ADP + 4-Amino-5-hydroxymethyl-2-methylpyrimidine diphosphate (R04509, EC 2.7.4.7). Catalysed by hydroxymethylpyrimidine/phosphomethylpyrimidine kinase: CK934_04290.
(8) 4-Amino-5-hydroxymethyl-2-methylpyrimidine diphosphate + 2-(2-Carboxy-4-methylthiazol-5-yl)ethyl phosphate <=> Thiamin monophosphate. 4-Amino-5-hydroxymethyl-2-methylpyrimidine diphosphate + 2-(2-Carboxy-4-methylthiazol-5-yl)ethyl phosphate <=> Thiamin monophosphate + Diphosphate + CO2 (R10712, EC 2.5.1.3). Catalysed by thiamine-phosphate pyrophosphorylase: CK934_04285, CK934_04295.
(9) Thiamin monophosphate <=> Thiamin diphosphate. ATP + Thiamin monophosphate <=> ADP + Thiamin diphosphate (R00617, EC 2.7.4.16). Catalysed by thiamine-monophosphate kinase: thiL (CK934_06385).

[Reaction sequence 56]
(1) L-Glutamine <=> Carbamoyl phosphate. 2 ATP + L-Glutamine + HCO3- + H2O <=> 2 ADP + Orthophosphate + L-Glutamate + Carbamoyl phosphate (R00575, EC 6.3.5.5). Catalysed by carbamoyl-phosphate synthase large subunit: CK934_05915; carbamoyl-phosphate synthase small subunit: CK934_10295.
(2) Carbamoyl phosphate <=> N-Carbamoyl-L-aspartate. Carbamoyl phosphate + L-Aspartate <=> Orthophosphate + N-Carbamoyl-L-aspartate (R01397, EC 2.1.3.2). Catalysed by aspartate carbamoyltransferase catalytic subunit: CK934_18465.
(3) N-Carbamoyl-L-aspartate <=> (S)-Dihydroorotate. (S)-Dihydroorotate + H2O <=> N-Carbamoyl-L-aspartate (R01993, EC 3.5.2.3). Catalysed by dihydroorotase: CK934_00470, CK934_22415.
(4) (S)-Dihydroorotate <=> Orotate. (S)-Dihydroorotate + Quinone <=> Orotate + Hydroquinone (R01868, EC 1.3.5.2). Catalysed by dihydroorotate dehydrogenase: CK934_01480.
(5) Orotate + 5-Phospho-alpha-D-ribose 1-diphosphate <=> Orotidine 5'-phosphate. Orotidine 5'-phosphate + Diphosphate <=> Orotate + 5-Phospho-alpha-D-ribose 1-diphosphate (R01870, EC 2.4.2.10). Catalysed by orotate phosphoribosyltransferase: CK934_25010.
(6) Orotidine 5'-phosphate <=> UMP. Orotidine 5'-phosphate <=> UMP + CO2 (R00965, EC 4.1.1.23). Catalysed by orotidine-5'-phosphate decarboxylase: pyrF (CK934_26620).

[Reaction sequence 57 (genes listed for only part of it)]
(1) L-Glutamate <=> N-Acetyl-L-glutamate. Reaction R00259. No gene is listed for this step.
(2) N-Acetyl-L-glutamate <=> N-Acetyl-L-glutamate 5-phosphate. ATP + N-Acetyl-L-glutamate <=> ADP + N-Acetyl-L-glutamate 5-phosphate (R02649, EC 2.7.2.8). Catalysed by acetylglutamate kinase: argB (CK934_27050).
(3) N-Acetyl-L-glutamate 5-phosphate <=> N-Acetyl-L-glutamate 5-semialdehyde. N-Acetyl-L-glutamate 5-semialdehyde + Orthophosphate + NADP+ <=> N-Acetyl-L-glutamate 5-phosphate + NADPH + H+ (R03443, EC 1.2.1.38). Catalysed by N-acetyl-gamma-glutamyl-phosphate reductase: CK934_27065.
(4) N-Acetyl-L-glutamate 5-semialdehyde <=> N-Acetylornithine. N-Acetylornithine + 2-Oxoglutarate <=> N-Acetyl-L-glutamate 5-semialdehyde + L-Glutamate (R02283, EC 2.6.1.11). Catalysed by acetylornithine/N-succinyldiaminopimelate aminotransferase: CK934_27060.
(5) N-Acetylornithine + Carbamoyl phosphate <=> N-Acetyl-L-citrulline. Reaction R07245. No gene is listed for this step.
(6) N-Acetyl-L-citrulline <=> L-Citrulline. N-Acetyl-L-citrulline + H2O <=> Acetate + L-Citrulline (R09107, EC 3.5.1.16). Catalysed by acetylornithine deacetylase: CK934_27045.
(7) L-Citrulline + L-Aspartate <=> N-(L-Arginino)succinate. ATP + L-Citrulline + L-Aspartate <=> AMP + Diphosphate + N-(L-Arginino)succinate (R01954, EC 6.3.4.5). Catalysed by argininosuccinate synthase: argG (CK934_27070).
(8) N-(L-Arginino)succinate <=> L-Arginine + Fumarate. N-(L-Arginino)succinate <=> Fumarate + L-Arginine (R01086, EC 4.3.2.1). Catalysed by argininosuccinate lyase: argH (CK934_27040).

[Reaction sequence 58 (genes listed for only part of it)]
(1) GTP <=> Formamidopyrimidine nucleoside triphosphate. Reaction R00428 (folE), as in step 1 of reaction sequence 3.
(2) Formamidopyrimidine nucleoside triphosphate <=> 2,5-Diaminopyrimidine nucleoside triphosphate. Reaction R05046 (folE), as in step 2 of reaction sequence 3.
(3) 2,5-Diaminopyrimidine nucleoside triphosphate <=> 2,5-Diamino-6-(5'-triphosphoryl-3',4'-trihydroxy-2'-oxopentyl)-amino-4-oxopyrimidine. Reaction R05048 (folE), as in step 3 of reaction sequence 3.
(4) 2,5-Diamino-6-(5'-triphosphoryl-3',4'-trihydroxy-2'-oxopentyl)-amino-4-oxopyrimidine <=> 7,8-Dihydroneopterin 3'-triphosphate. Reaction R04639 (folE), as in step 4 of reaction sequence 3.
(5) 7,8-Dihydroneopterin 3'-triphosphate <=> 6-Carboxy-5,6,7,8-tetrahydropterin. 7,8-Dihydroneopterin 3'-triphosphate + H2O <=> 6-Carboxy-5,6,7,8-tetrahydropterin + Acetaldehyde + Triphosphate (R09959, EC 4.1.2.50). Catalysed by 6-pyruvoyltetrahydropterin/6-carboxytetrahydropterin synthase: CK934_17220, CK934_28980.
(6) 6-Carboxy-5,6,7,8-tetrahydropterin <=> 7-Carboxy-7-carbaguanine. 6-Carboxy-5,6,7,8-tetrahydropterin <=> 7-Carboxy-7-carbaguanine + Ammonia (R10002, EC 4.3.99.3). Catalysed by 7-carboxy-7-deazaguanine synthase: CK934_28890.
(7) 7-Carboxy-7-carbaguanine <=> 7-Cyano-7-carbaguanine. Reaction R09978. No gene is listed for this step.
(8) 7-Cyano-7-carbaguanine <=> 7-Aminomethyl-7-carbaguanine. Reaction R07605. No gene is listed for this step.

[Reaction sequence 59 (genes listed for only part of it)]
(1) Phosphoenolpyruvate + D-Erythrose 4-phosphate <=> 2-Dehydro-3-deoxy-D-arabino-heptonate 7-phosphate. Reaction R01826. No gene is listed for this step.
(2) 2-Dehydro-3-deoxy-D-arabino-heptonate 7-phosphate <=> 3-Dehydroquinate. 2-Dehydro-3-deoxy-D-arabino-heptonate 7-phosphate <=> 3-Dehydroquinate + Orthophosphate (R03083, EC 4.2.3.4). Catalysed by 3-dehydroquinate synthase: aroB (CK934_01650), aroB (CK934_11520).
(3) 3-Dehydroquinate <=> 3-Dehydroshikimate. 3-Dehydroquinate <=> 3-Dehydroshikimate + H2O (R03084, EC 4.2.1.10). Catalysed by 3-dehydroquinate dehydratase II: aroQ (CK934_12975).
(4) 3-Dehydroshikimate <=> Shikimate. Reaction R02413. No gene is listed for this step.
(5) Shikimate <=> Shikimate 3-phosphate. ATP + Shikimate <=> ADP + Shikimate 3-phosphate (R02412, EC 2.7.1.71). Catalysed by shikimate kinase: CK934_25275.
(6) Shikimate 3-phosphate <=> 5-O-(1-Carboxyvinyl)-3-phosphoshikimate. Phosphoenolpyruvate + Shikimate 3-phosphate <=> Orthophosphate + 5-O-(1-Carboxyvinyl)-3-phosphoshikimate (R03460, EC 2.5.1.19). Catalysed by 3-phosphoshikimate 1-carboxyvinyltransferase: aroA (CK934_11525).
(7) 5-O-(1-Carboxyvinyl)-3-phosphoshikimate <=> Chorismate. 5-O-(1-Carboxyvinyl)-3-phosphoshikimate <=> Chorismate + Orthophosphate (R01714, EC 4.2.3.5). Catalysed by chorismate synthase: CK934_11530.

[Reaction sequence 60 (genes listed for only part of it)]
(1) D-Glucose 1-phosphate <=> ADP-glucose. ATP + D-Glucose 1-phosphate <=> Diphosphate + ADP-glucose (R00948, EC 2.7.7.27). Catalysed by glucose-1-phosphate adenylyltransferase: CK934_16380.
(2) ADP-glucose <=> Amylose. ADP-glucose + Amylose <=> ADP + Amylose (R02421, EC 2.4.1.21). Catalysed by starch synthase: CK934_16375, CK934_20525.
(3) Amylose <=> Starch. Reaction R02110. No gene is listed for this step.
(4) Starch <=> Maltodextrin. Starch + n H2O <=> (n+1) Maltodextrin (R11261, EC 3.2.1.68). Catalysed by isoamylase: glgX (CK934_22120).
(5) Maltodextrin <=> 1-alpha-D-[(1->4)-alpha-D-Glucosyl](n-1)-alpha-D-glucopyranoside (R01824, EC 5.4.99.15). Catalysed by (1->4)-alpha-D-glucan 1-alpha-D-glucosylmutase: treY (CK934_22125).
(6) 1-alpha-D-[(1->4)-alpha-D-Glucosyl](n-1)-alpha-D-glucopyranoside <=> alpha,alpha-Trehalose. 1-alpha-D-[(1->4)-alpha-D-Glucosyl](n-1)-alpha-D-glucopyranoside + H2O <=> alpha,alpha-Trehalose + Maltodextrin (R11256, EC 3.2.1.141). Catalysed by maltooligosyltrehalose trehalohydrolase: treZ (CK934_22130).

[Reaction sequence 61 (genes listed for only part of it)]
(1) UDP <=> dUDP. Reaction R02018 (CK934_02760, CK934_11840, CK934_11845), as in step 7 of reaction sequence 11.
(2) dUDP <=> dUTP. Reaction R02331 (CK934_18610), as in step 8 of reaction sequence 11.
(3) dUTP <=> dUMP. dUTP + H2O <=> dUMP + Diphosphate (R02100, EC 3.6.1.23). Catalysed by dUTP diphosphatase: CK934_07280.
(4) dUMP <=> dTMP. dUMP + 5,10-Methylenetetrahydrofolate <=> Dihydrofolate + dTMP (R02101, EC 2.1.1.45). Catalysed by thymidylate synthase: CK934_12655.
(5) dTMP <=> dTDP. Reaction R02094. No gene is listed for this step.
(6) dTDP <=> dTTP. ATP + dTDP <=> ADP + dTTP (R02093, EC 2.7.4.6). Catalysed by nucleoside-diphosphate kinase: CK934_18610.

[Reaction sequence 62 (genes listed for only part of it)]
(1) L-Tryptophan <=> L-Formylkynurenine. L-Tryptophan + Oxygen <=> L-Formylkynurenine (R00678, EC 1.13.11.11). Catalysed by tryptophan 2,3-dioxygenase: CK934_06300.
(2) L-Formylkynurenine <=> L-Kynurenine. Reaction R01959. No gene is listed for this step.
(3) L-Kynurenine <=> 3-Hydroxy-L-kynurenine. Reaction R01960. No gene is listed for this step.
(4) 3-Hydroxy-L-kynurenine <=> 3-Hydroxyanthranilate. 3-Hydroxy-L-kynurenine + H2O <=> 3-Hydroxyanthranilate + L-Alanine (R02668, EC 3.7.1.3). Catalysed by kynureninase: kynU (CK934_07140).
(5) 3-Hydroxyanthranilate <=> 2-Amino-3-carboxymuconate semialdehyde. Reaction R02665. No gene is listed for this step.
(6) 2-Amino-3-carboxymuconate semialdehyde <=> Quinolinate. Quinolinate + H2O <=> 2-Amino-3-carboxymuconate semialdehyde (R04293). Non-enzymatic.
(7) Quinolinate <=> Nicotinate D-ribonucleotide. Reaction R03348 (nadC), as in step 3 of reaction sequence 19.
(8) Nicotinate D-ribonucleotide <=> Deamino-NAD+. Reaction R03005 (CK934_05060, CK934_04195), as in step 4 of reaction sequence 19.
(9) Deamino-NAD+ <=> NAD+. Reaction R00257 (CK934_00670, CK934_02540), as in step 5 of reaction sequence 19.

[Reaction sequence 63 (genes listed for only part of it)]
(1) D-Glucuronate <=> D-Fructuronate (R01482, EC 5.3.1.12). Catalysed by glucuronate isomerase: CK934_28225.
(2) D-Fructuronate <=> D-Mannonate. Reaction R02454. No gene is listed for this step.
(3) D-Mannonate <=> 2-Dehydro-3-deoxy-D-gluconate. D-Mannonate <=> 2-Dehydro-3-deoxy-D-gluconate + H2O (R05606, EC 4.2.1.8). Catalysed by mannonate dehydratase: uxuA (CK934_09250).
(4) 2-Dehydro-3-deoxy-D-gluconate <=> 2-Dehydro-3-deoxy-6-phospho-D-gluconate. Reaction R01541 (CK934_28220), as in step 4 of reaction sequence 23.
(5) 2-Dehydro-3-deoxy-6-phospho-D-gluconate <=> Pyruvate + D-Glyceraldehyde 3-phosphate. Reaction R05605 (CK934_28215), as in step 5 of reaction sequence 23.

[Reaction sequence 64 (genes listed for only part of it)]
(1) Sedoheptulose 7-phosphate <=> D-glycero-beta-D-manno-Heptose 7-phosphate (R05645, EC 5.3.1.28). Catalysed by D-sedoheptulose 7-phosphate isomerase: CK934_22440.
(2) D-glycero-beta-D-manno-Heptose 7-phosphate <=> D-glycero-beta-D-manno-Heptose 1,7-bisphosphate. ATP + D-glycero-beta-D-manno-Heptose 7-phosphate <=> ADP + D-glycero-beta-D-manno-Heptose 1,7-bisphosphate (R05646, EC 2.7.1.167). Catalysed by D-beta-D-heptose 7-phosphate kinase / D-beta-D-heptose 1-phosphate adenosyltransferase: CK934_24150.
(3) D-glycero-beta-D-manno-Heptose 1,7-bisphosphate <=> D-glycero-beta-D-manno-Heptose 1-phosphate. D-glycero-beta-D-manno-Heptose 1,7-bisphosphate + H2O <=> D-glycero-beta-D-manno-Heptose 1-phosphate + Orthophosphate (R05647, EC 3.1.3.82). Catalysed by D-glycero-D-manno-heptose 1,7-bisphosphate phosphatase: CK934_22450, CK934_24155.
(4) D-glycero-beta-D-manno-Heptose 1-phosphate <=> ADP-D-glycero-beta-D-manno-heptose. ATP + D-glycero-beta-D-manno-Heptose 1-phosphate <=> Diphosphate + ADP-D-glycero-beta-D-manno-heptose (R05644, EC 2.7.7.70). Catalysed by D-beta-D-heptose 7-phosphate kinase / D-beta-D-heptose 1-phosphate adenosyltransferase: CK934_24150.
(5) ADP-D-glycero-beta-D-manno-heptose <=> ADP-L-glycero-beta-D-manno-heptose. Reaction R05176. No gene is listed for this step.

[Reaction sequence 65 (genes listed for only part of it)]
(1) AMP <=> IMP. Reaction R00181. No gene is listed for this step.
(2) IMP <=> Inosine. IMP + H2O <=> Inosine + Orthophosphate (R01126, EC 3.1.3.5). Catalysed by 5'-nucleotidase: CK934_02435; 5'/3'-nucleotidase: CK934_00310.
(3) From the substrate of step 1: AMP <=> Adenosine. AMP + H2O <=> Adenosine + Orthophosphate (R00183, EC 3.1.3.5). Catalysed by 5'-nucleotidase: CK934_02435; 5'/3'-nucleotidase: CK934_00310.
(4) Adenosine <=> Inosine. Adenosine + H2O <=> Inosine + Ammonia (R01560, EC 3.5.4.4). Catalysed by adenosine deaminase: CK934_15685.
(5) Inosine <=> Hypoxanthine. Inosine + Orthophosphate <=> Hypoxanthine + alpha-D-Ribose 1-phosphate (R01863, EC 2.4.2.1). Catalysed by purine-nucleoside phosphorylase: CK934_01555, CK934_27475.
(6) Hypoxanthine <=> Xanthine. Reaction R01768 or R01769. No gene is listed for this step.
(7) Xanthine <=> Urate. Reaction R02103 or R02107. No gene is listed for this step.

[Reaction sequence 66 (genes listed for only part of it)]
(1) D-Fructose 6-phosphate <=> D-Glucosamine 6-phosphate. L-Glutamine + D-Fructose 6-phosphate <=> L-Glutamate + D-Glucosamine 6-phosphate (R00768, EC 2.6.1.16). Catalysed by glutamine---fructose-6-phosphate transaminase (isomerizing): glmS (CK934_12015).
(2) D-Glucosamine 6-phosphate <=> alpha-D-Glucosamine 1-phosphate. Reaction R02060. No gene is listed for this step.
(3) alpha-D-Glucosamine 1-phosphate <=> N-Acetyl-alpha-D-glucosamine 1-phosphate. Reaction R05332. No gene is listed for this step.
(4) N-Acetyl-alpha-D-glucosamine 1-phosphate <=> UDP-N-acetyl-alpha-D-glucosamine. Reaction R00416. No gene is listed for this step.
(5) UDP-N-acetyl-alpha-D-glucosamine <=> UDP-N-acetyl-3-(1-carboxyvinyl)-D-glucosamine. Phosphoenolpyruvate + UDP-N-acetyl-alpha-D-glucosamine <=> UDP-N-acetyl-3-(1-carboxyvinyl)-D-glucosamine + Orthophosphate (R00660, EC 2.5.1.7). Catalysed by UDP-N-acetylglucosamine 1-carboxyvinyltransferase: murA (CK934_06310).
(6) UDP-N-acetyl-3-(1-carboxyvinyl)-D-glucosamine <=> UDP-N-acetylmuramate. UDP-N-acetylmuramate + NAD+ <=> UDP-N-acetyl-3-(1-carboxyvinyl)-D-glucosamine + NADH + H+ (R03191, EC 1.3.1.98). Catalysed by UDP-N-acetylmuramate dehydrogenase: CK934_27275. Alternatively: UDP-N-acetylmuramate + NADP+ <=> UDP-N-acetyl-3-(1-carboxyvinyl)-D-glucosamine + NADPH + H+ (R03192, EC 1.3.1.98). Catalysed by UDP-N-acetylmuramate dehydrogenase: CK934_27275.

[Reaction sequence 67 (genes listed for only part of it)]
(1) D-Glucose 1-phosphate <=> CDP-glucose. CTP + D-Glucose 1-phosphate <=> Diphosphate + CDP-glucose (R00956, EC 2.7.7.33). Catalysed by glucose-1-phosphate cytidylyltransferase: rfbF (CK934_03490).
(2) CDP-glucose <=> CDP-4-dehydro-6-deoxy-D-glucose. CDP-glucose <=> CDP-4-dehydro-6-deoxy-D-glucose + H2O (R02426, EC 4.2.1.45). Catalysed by CDP-glucose 4,6-dehydratase: rfbG (CK934_03495).
(3) CDP-4-dehydro-6-deoxy-D-glucose <=> CDP-4-dehydro-3,6-dideoxy-D-glucose. CDP-4-dehydro-3,6-dideoxy-D-glucose + NAD+ + H2O <=> CDP-4-dehydro-6-deoxy-D-glucose + NADH + H+ (R03391, EC 1.17.1.1). Catalysed by CDP-4-dehydro-6-deoxyglucose reductase, E1: CK934_03500. Alternatively: CDP-4-dehydro-3,6-dideoxy-D-glucose + NADP+ + H2O <=> CDP-4-dehydro-6-deoxy-D-glucose + NADPH + H+ (R03392, EC 1.17.1.1). Catalysed by CDP-4-dehydro-6-deoxyglucose reductase, E1: CK934_03500.
(4) CDP-4-dehydro-3,6-dideoxy-D-glucose <=> CDP-abequose. Reaction R08711. No gene is listed for this step.

[Reaction sequence 68]
(1) Chorismate <=> Prephenate (R01715, EC 5.4.99.5). Catalysed by chorismate mutase: CK934_11515.
(2) Prephenate <=> Phenylpyruvate. Prephenate <=> Phenylpyruvate + H2O + CO2 (R01373, EC 4.2.1.51). Catalysed by prephenate dehydratase: CK934_11500.
(3) Phenylpyruvate <=> L-Phenylalanine. L-Phenylalanine + 2-Oxoglutarate <=> Phenylpyruvate + L-Glutamate (R00694, EC 2.6.1.1, 2.6.1.9). Catalysed by aspartate aminotransferase: CK934_04250, CK934_10300, CK934_25205; histidinol-phosphate aminotransferase: hisC.

[Reaction sequence 69]
(1) Chorismate <=> Prephenate. Reaction R01715 (CK934_11515), as in step 1 of reaction sequence 68.
(2) Prephenate <=> 3-(4-Hydroxyphenyl)pyruvate. Prephenate + NAD+ <=> 3-(4-Hydroxyphenyl)pyruvate + CO2 + NADH + H+ (R01728, EC 1.3.1.12). Catalysed by prephenate dehydrogenase: CK934_11510.
(3) 3-(4-Hydroxyphenyl)pyruvate <=> L-Tyrosine. L-Tyrosine + 2-Oxoglutarate <=> 3-(4-Hydroxyphenyl)pyruvate + L-Glutamate (R00734, EC 2.6.1.1, 2.6.1.9). Catalysed by aspartate aminotransferase: CK934_04250, CK934_10300, CK934_25205; histidinol-phosphate aminotransferase: hisC.

[Reaction sequence 70 (genes listed for only part of it)]
(1) Phosphoenolpyruvate <=> (2R)-O-Phospho-3-sulfolactate. (2R)-O-Phospho-3-sulfolactate <=> Sulfite + Phosphoenolpyruvate (R07476, EC 4.4.1.19). Catalysed by phosphosulfolactate synthase: CK934_10505.
(2) (2R)-O-Phospho-3-sulfolactate <=> (2R)-3-Sulfolactate. (2R)-O-Phospho-3-sulfolactate + H2O <=> (2R)-3-Sulfolactate + Orthophosphate (R05789, EC 3.1.3.71). Catalysed by 2-phosphosulfolactate phosphatase: CK934_04165.
(3) (2R)-3-Sulfolactate <=> 3-Sulfopyruvate. (2R)-3-Sulfolactate + NAD+ <=> 3-Sulfopyruvate + NADH + H+ (R07136, EC 1.1.1.337, 1.1.1.37). Catalysed by malate dehydrogenase: mdh; L-2-hydroxycarboxylate dehydrogenase (NAD+): CK934_28440.
(4) 3-Sulfopyruvate <=> Sulfoacetaldehyde. Reaction R05774. No gene is listed for this step.
(5) Sulfoacetaldehyde <=> Coenzyme M. Reaction R09153. No gene is listed for this step.

[Reaction sequence 71 (genes listed for only part of it)]
(1) L-Methionine <=> S-Adenosyl-L-methionine. Orthophosphate + Diphosphate + S-Adenosyl-L-methionine <=> ATP + L-Methionine + H2O (R00177, EC 2.5.1.6). Catalysed by S-adenosylmethionine synthetase: CK934_20515.
(2) S-Adenosyl-L-methionine <=> S-Adenosyl-L-homocysteine. Reaction R04858. No gene is listed for this step.
(3) S-Adenosyl-L-homocysteine <=> L-Homocysteine. S-Adenosyl-L-homocysteine + H2O <=> Adenosine + L-Homocysteine (R00192, EC 3.13.2.1). Catalysed by adenosylhomocysteinase: CK934_12335.
(4) L-Serine + L-Homocysteine <=> L-Cystathionine. L-Serine + L-Homocysteine <=> L-Cystathionine + H2O (R01290, EC 4.2.1.22). Catalysed by cystathionine beta-synthase: CK934_20660.

[Reaction sequence 72 (genes listed for only part of it)]
(1) IMP <=> N6-(1,2-Dicarboxyethyl)-AMP. Reaction R01135. No gene is listed for this step.
(2) N6-(1,2-Dicarboxyethyl)-AMP <=> AMP. N6-(1,2-Dicarboxyethyl)-AMP <=> Fumarate + AMP (R01083, EC 4.3.2.2). Catalysed by adenylosuccinate lyase: CK934_19095.
(3) AMP <=> ADP. ATP + AMP <=> 2 ADP (R00127, EC 2.7.4.3). Catalysed by adenylate kinase: CK934_05365.
(4) ADP <=> ATP. ATP + NDP <=> ADP + Nucleoside triphosphate (R00331, EC 2.7.4.6). Catalysed by nucleoside-diphosphate kinase: CK934_18610.

[Reaction sequence 73 (genes listed for only part of it)]
(1) Tetrahydrofolate <=> 5,10-Methylenetetrahydrofolate. Reaction R00945 (glyA), as in step 1 of reaction sequence 54.
(2) 5,10-Methylenetetrahydrofolate <=> 5,10-Methenyltetrahydrofolate. 5,10-Methylenetetrahydrofolate + NADP+ <=> 5,10-Methenyltetrahydrofolate + NADPH (R01220, EC 1.5.1.5). Catalysed by methylenetetrahydrofolate dehydrogenase (NADP+) / methenyltetrahydrofolate cyclohydrolase: CK934_28885.
(3) 5,10-Methenyltetrahydrofolate <=> 10-Formyltetrahydrofolate. 5,10-Methenyltetrahydrofolate + H2O <=> 10-Formyltetrahydrofolate + H+ (R01655, EC 3.5.4.9). Catalysed by methylenetetrahydrofolate dehydrogenase (NADP+) / methenyltetrahydrofolate cyclohydrolase: CK934_28885.
(4) 10-Formyltetrahydrofolate <=> Tetrahydrofolate. Reaction R00943. No gene is listed for this step.

[Reaction sequence 74]
(1) Propanoyl-CoA <=> (S)-Methylmalonyl-CoA. ATP + Propanoyl-CoA + HCO3- <=> ADP + Orthophosphate + (S)-Methylmalonyl-CoA (R01859, EC 6.4.1.3). Catalysed by propionyl-CoA carboxylase beta subunit: CK934_13000.
(2) (S)-Methylmalonyl-CoA <=> (R)-Methylmalonyl-CoA. (R)-Methylmalonyl-CoA <=> (S)-Methylmalonyl-CoA (R02765, EC 5.1.99.1). Catalysed by methylmalonyl-CoA/ethylmalonyl-CoA epimerase: mce (CK934_02480).
(3) (R)-Methylmalonyl-CoA <=> Succinyl-CoA (R00833, EC 5.4.99.2). Catalysed by methylmalonyl-CoA mutase, N-terminal domain: CK934_25220; methylmalonyl-CoA mutase, C-terminal domain: CK934_02405.

[Reaction sequence 75 (genes listed for only part of it)]
(1) Sulfate <=> Adenylyl sulfate. ATP + Sulfate <=> Diphosphate + Adenylyl sulfate (R00529, EC 2.7.7.4). Catalysed by sulfate adenylyltransferase subunit 1: CK934_12140; sulfate adenylyltransferase subunit 2: CK934_12145.
(2) Adenylyl sulfate <=> 3'-Phosphoadenylyl sulfate. Reaction R00509. No gene is listed for this step.
(3) 3'-Phosphoadenylyl sulfate <=> Sulfite. Thioredoxin + 3'-Phosphoadenylyl sulfate <=> Thioredoxin disulfide + Sulfite + Adenosine 3',5'-bisphosphate (R02021, EC 1.8.4.8). Catalysed by phosphoadenosine phosphosulfate reductase: CK934_12150.
(4) Sulfite <=> Hydrogen sulfide. Hydrogen sulfide + 6 Oxidized ferredoxin + 3 H2O <=> Sulfite + 6 Reduced ferredoxin + 6 H+ (R00859, EC 1.8.7.1). Catalysed by sulfite reductase (ferredoxin): CK934_27680.

[Reaction sequence 76 (genes listed for only part of it)]
(1) D-Galactose <=> alpha-D-Galactose (R10619, EC 5.1.3.3). Catalysed by aldose 1-epimerase: CK934_03370, CK934_09125, CK934_11460.
(2) alpha-D-Galactose <=> alpha-D-Galactose 1-phosphate. ATP + alpha-D-Galactose <=> ADP + alpha-D-Galactose 1-phosphate (R01092, EC 2.7.1.6). Catalysed by galactokinase: galK (CK934_08695).
(3) alpha-D-Galactose 1-phosphate + UDP-glucose <=> UDP-alpha-D-galactose + D-Glucose 1-phosphate. Reaction R00955. No gene is listed for this step.
(4) UDP-alpha-D-galactose <=> UDP-glucose. UDP-glucose <=> UDP-alpha-D-galactose (R00291, EC 5.1.3.2). Catalysed by UDP-glucose 4-epimerase: galE (CK934_02070).

[Reaction sequence 77 (genes listed for only part of it)]
(1) Hydroxyproline <=> cis-4-Hydroxy-D-proline (R03296, EC 5.1.1.8). Catalysed by 4-hydroxyproline epimerase: CK934_26480.
(2) cis-4-Hydroxy-D-proline <=> 1-Pyrroline-4-hydroxy-2-carboxylate. Reaction R11428. No gene is listed for this step.
(3) 1-Pyrroline-4-hydroxy-2-carboxylate <=> 2,5-Dioxopentanoate. 1-Pyrroline-4-hydroxy-2-carboxylate + H2O <=> 2,5-Dioxopentanoate + Ammonia (R02280, EC 3.5.4.22). Catalysed by 1-pyrroline-4-hydroxy-2-carboxylate deaminase: CK934_26490.
(4) 2,5-Dioxopentanoate <=> 2-Oxoglutarate. 2,5-Dioxopentanoate + NADP+ + H2O <=> 2-Oxoglutarate + NADPH + H+ (R00264, EC 1.2.1.26, 1.2.1.3). Catalysed by aldehyde dehydrogenase (NAD+): CK934_01045, CK934_03185; 2,5-dioxopentanoate dehydrogenase: CK934_26485.

[Reaction sequence 78 (genes listed for only part of it)]
(1) GMP <=> Guanosine. GMP + H2O <=> Guanosine + Orthophosphate (R01227, EC 3.1.3.5). Catalysed by 5'-nucleotidase: CK934_02435; 5'/3'-nucleotidase: CK934_00310.
(2) Guanosine <=> Guanine. Guanosine + Orthophosphate <=> Guanine + alpha-D-Ribose 1-phosphate (R02147, EC 2.4.2.1). Catalysed by purine-nucleoside phosphorylase: CK934_01555, CK934_27475.
(3) Guanine <=> Xanthine. Guanine + H2O <=> Xanthine + Ammonia (R01676, EC 3.5.4.3). Catalysed by guanine deaminase: CK934_23050.
(4) Xanthine <=> Urate. Reaction R02103 or R02107. No gene is listed for this step.

[Reaction sequence 79 (genes listed for only part of it)]
(1) 5-(2-Hydroxyethyl)-4-methylthiazole <=> 4-Methyl-5-(2-phosphooxyethyl)thiazole. Reaction R04448. No gene is listed for this step.
(2) New starting compound: 4-Amino-5-hydroxymethyl-2-methylpyrimidine <=> 4-Amino-2-methyl-5-(phosphooxymethyl)pyrimidine. ATP + 4-Amino-5-hydroxymethyl-2-methylpyrimidine <=> ADP + 4-Amino-2-methyl-5-(phosphooxymethyl)pyrimidine (R03471, EC 2.7.1.49). Catalysed by hydroxymethylpyrimidine/phosphomethylpyrimidine kinase: CK934_04290.
(3) 4-Amino-2-methyl-5-(phosphooxymethyl)pyrimidine <=> 4-Amino-5-hydroxymethyl-2-methylpyrimidine diphosphate. Reaction R04509 (CK934_04290), as in step 7 of reaction sequence 55.
(4) 4-Amino-5-hydroxymethyl-2-methylpyrimidine diphosphate + 4-Methyl-5-(2-phosphooxyethyl)thiazole <=> Thiamin monophosphate. 4-Amino-5-hydroxymethyl-2-methylpyrimidine diphosphate + 4-Methyl-5-(2-phosphooxyethyl)thiazole <=> Diphosphate + Thiamin monophosphate (R03223, EC 2.5.1.3). Catalysed by thiamine-phosphate pyrophosphorylase: CK934_04285, CK934_04295.

[Reaction sequence 80 (genes listed for only part of it)]
(1) UDP-N-acetyl-alpha-D-glucosamine <=> UDP-N-acetyl-2-amino-2-deoxy-D-glucuronate. Reaction R00421 (CK934_16195), as in step 1 of reaction sequence 34.
(2) UDP-N-acetyl-2-amino-2-deoxy-D-glucuronate <=> UDP-2-acetamido-2-deoxy-alpha-D-ribo-hex-3-uluronate. Reaction R10140. No gene is listed for this step.
(3) UDP-2-acetamido-2-deoxy-alpha-D-ribo-hex-3-uluronate <=> UDP-2-acetamido-3-amino-2,3-dideoxy-alpha-D-glucuronate. UDP-2-acetamido-2-deoxy-alpha-D-ribo-hex-3-uluronate + L-Glutamate <=> UDP-2-acetamido-3-amino-2,3-dideoxy-alpha-D-glucuronate + 2-Oxoglutarate (R10141, EC 2.6.1.98). Catalysed by UDP-2-acetamido-2-deoxy-ribo-hexuluronate aminotransferase: CK934_09335.
(4) UDP-2-acetamido-3-amino-2,3-dideoxy-alpha-D-glucuronate <=> UDP-2,3-diacetamido-2,3-dideoxy-alpha-D-glucuronate. Acetyl-CoA + UDP-2-acetamido-3-amino-2,3-dideoxy-alpha-D-glucuronate <=> CoA + UDP-2,3-diacetamido-2,3-dideoxy-alpha-D-glucuronate (R10100, EC 2.3.1.201). Catalysed by UDP-2-acetamido-3-amino-2,3-dideoxy-glucuronate N-acetyltransferase: CK934_01120.
(5) UDP-2,3-diacetamido-2,3-dideoxy-alpha-D-glucuronate <=> UDP-2,3-diacetamido-2,3-dideoxy-alpha-D-mannuronate. Reaction R09600. No gene is listed for this step.

[Reaction sequence 81 (genes listed for only part of it)]
(1) 3-Phospho-D-glycerate <=> 3-Phosphonooxypyruvate. 3-Phospho-D-glycerate + NAD+ <=> 3-Phosphonooxypyruvate + NADH + H+ (R01513, EC 1.1.1.95). Catalysed by D-3-phosphoglycerate dehydrogenase / 2-oxoglutarate reductase: CK934_07725, CK934_19910.
(2) 3-Phosphonooxypyruvate <=> O-Phospho-L-serine. O-Phospho-L-serine + 2-Oxoglutarate <=> 3-Phosphonooxypyruvate + L-Glutamate (R04173, EC 2.6.1.52). Catalysed by phosphoserine aminotransferase: CK934_07100.
(3) O-Phospho-L-serine <=> L-Serine. Reaction R00582. No gene is listed for this step.

[Reaction sequence 82 (genes listed for only part of it)]
(1) L-Arginine <=> Agmatine. L-Arginine <=> Agmatine + CO2 (R00566, EC 4.1.1.19). Catalysed by arginine decarboxylase: CK934_24985.
(2) Agmatine <=> Putrescine. Agmatine + H2O <=> Putrescine + Urea (R01157, EC 3.5.3.11). Catalysed by agmatinase: CK934_22635.
(3) New starting compound: S-Adenosyl-L-methionine <=> S-Adenosylmethioninamine. Reaction R00178. No gene is listed for this step.
(4) S-Adenosylmethioninamine + Putrescine <=> Spermidine. Reaction R01920. No gene is listed for this step.

[Reaction sequence 83 (genes listed for only part of it)]
(1) Triacylglycerol <=> 1,2-Diacyl-sn-glycerol. Triacylglycerol + H2O <=> 1,2-Diacyl-sn-glycerol + Fatty acid (R02250, EC 3.1.1.3). Catalysed by triacylglycerol lipase: CK934_15755.
(2) 1,2-Diacyl-sn-glycerol <=> 1-Acylglycerol. 1,2-Diacyl-sn-glycerol + H2O <=> 1-Acylglycerol + Fatty acid (R02687, EC 3.1.1.3). Catalysed by triacylglycerol lipase: CK934_15755.
(3) 1-Acylglycerol <=> Glycerol. Reaction R01351. No gene is listed for this step.

[Reaction sequence 84 (genes listed for only part of it)]
(1) Lycopene <=> delta-Carotene. Reaction R06963. No gene is listed for this step.
(2) delta-Carotene <=> alpha-Carotene (R06962, EC 5.5.1.19). Catalysed by lycopene beta-cyclase: CK934_14645.

The pathway described above: Metabolic pathways - Chitinophaga sp. MD30
KEGG pathway chim01100
